PWY-8072 in an organism or community that the file does not name
Subsystem of B_longum_NCC2705 (cumbof/muODE), a genome-scale metabolic model of an organism or community that the file does not name. It holds 6 reactions and 1 gene.

1. alanine racemase (rxn00283_c0), EC 5.1.1.10, 5.1.1.1
   L-Alanine <-> D-Alanine  (cytosol)
   Genes: NC_004307_2_845

2. glutamine racemase (rxn00417_c0), EC 5.1.1.10, 5.1.1.1
   L-Glutamine <-> D-Glutamine  (cytosol)
   Genes: NC_004307_2_845

3. serine racemase (rxn00425_c0), EC 5.1.1.10, 5.1.1.1
   L-Serine <-> D-Serine  (cytosol)
   Genes: NC_004307_2_845

4. ornithine racemase (rxn00472_c0), EC 5.1.1.10, 5.1.1.1
   Ornithine <-> D-Ornithine  (cytosol)
   Genes: NC_004307_2_845

5. 2-Amino-3-mercaptopropionic acid racemase (rxn00652_c0), EC 5.1.1.10, 5.1.1.1
   L-Cysteine <-> D-Cysteine  (cytosol)
   Genes: NC_004307_2_845

6. amino-acid racemase (rxn05955_c0), EC 5.1.1.10, 5.1.1.1
   L-Amino acid <-> D-Amino acid  (cytosol)
   Genes: NC_004307_2_845